Pathway: Microbial metabolism in diverse environments - Nocardia cyriacigeorgica (part 1 of 2)
KEGG pathway ncy01120
Organism: Nocardia cyriacigeorgica (Prokaryotes > Bacteria > Actinomycetota > Nocardia)
Projected from a reference pathway through KEGG orthologs, so not all of it need apply to this organism.
Class: Pathway map

Reductive pentose phosphate cycle (Calvin cycle) (module M00165, complete in this genome):
(1) CO2 + D-Ribulose 1,5-bisphosphate <=> 3-Phospho-D-glycerate. D-Ribulose 1,5-bisphosphate + CO2 + H2O <=> 2 3-Phospho-D-glycerate (R00024, EC 4.1.1.39). Catalysed by ribulose-bisphosphate carboxylase large chain: cbbL (NOCYR_3243); ribulose-bisphosphate carboxylase small chain: NOCYR_3242.
(2) 3-Phospho-D-glycerate <=> 3-Phospho-D-glyceroyl phosphate. ATP + 3-Phospho-D-glycerate <=> ADP + 3-Phospho-D-glyceroyl phosphate (R01512, EC 2.7.2.3). Catalysed by phosphoglycerate kinase: pgk (NOCYR_3476).
(3) 3-Phospho-D-glyceroyl phosphate <=> D-Glyceraldehyde 3-phosphate. D-Glyceraldehyde 3-phosphate + Orthophosphate + NAD+ <=> 3-Phospho-D-glyceroyl phosphate + NADH + H+ (R01061, EC 1.2.1.12). Catalysed by glyceraldehyde 3-phosphate dehydrogenase (phosphorylating): gap (NOCYR_2506), gap (NOCYR_3477).
(4) D-Glyceraldehyde 3-phosphate <=> Glycerone phosphate (R01015, EC 5.3.1.1). Catalysed by triosephosphate isomerase (TIM): tpiA (NOCYR_3475).
(5) D-Glyceraldehyde 3-phosphate + Glycerone phosphate <=> D-Fructose 1,6-bisphosphate. D-Fructose 1,6-bisphosphate <=> Glycerone phosphate + D-Glyceraldehyde 3-phosphate (R01068, EC 4.1.2.13). Catalysed by fructose-bisphosphate aldolase, class II: fbaA (NOCYR_5230).
(6) D-Fructose 1,6-bisphosphate <=> D-Fructose 6-phosphate. D-Fructose 1,6-bisphosphate + H2O <=> D-Fructose 6-phosphate + Orthophosphate (R00762, EC 3.1.3.11). Catalysed by fructose-1,6-bisphosphatase I / sedoheptulose-1,7-bisphosphatase: cbbF (NOCYR_3240); fructose-1,6-bisphosphatase II: glpX (NOCYR_4563).
(7) D-Fructose 6-phosphate + D-Glyceraldehyde 3-phosphate <=> D-Erythrose 4-phosphate + D-Xylulose 5-phosphate (R01067, EC 2.2.1.1). Catalysed by transketolase: tkt (NOCYR_3442).
(8) D-Erythrose 4-phosphate + Glycerone phosphate <=> Sedoheptulose 1,7-bisphosphate. Sedoheptulose 1,7-bisphosphate <=> Glycerone phosphate + D-Erythrose 4-phosphate (R01829, EC 4.1.2.13). Catalysed by fructose-bisphosphate aldolase, class II: fbaA.
(9) From the product of step 7: D-Erythrose 4-phosphate + D-Fructose 6-phosphate <=> Sedoheptulose 7-phosphate + D-Glyceraldehyde 3-phosphate. Sedoheptulose 7-phosphate + D-Glyceraldehyde 3-phosphate <=> D-Erythrose 4-phosphate + D-Fructose 6-phosphate (R08575, EC 2.2.1.2). Catalysed by transaldolase: tal (NOCYR_3443).
(10) From the product of step 8: Sedoheptulose 1,7-bisphosphate <=> Sedoheptulose 7-phosphate. Sedoheptulose 1,7-bisphosphate + H2O <=> Sedoheptulose 7-phosphate + Orthophosphate (R01845, EC 3.1.3.11, 3.1.3.37). Catalysed by fructose-1,6-bisphosphatase I / sedoheptulose-1,7-bisphosphatase: cbbF.
(11) Sedoheptulose 7-phosphate + D-Glyceraldehyde 3-phosphate <=> D-Ribose 5-phosphate + D-Xylulose 5-phosphate (R01641, EC 2.2.1.1). Catalysed by transketolase: tkt.
(12) D-Ribose 5-phosphate <=> D-Ribulose 5-phosphate (R01056, EC 5.3.1.6). Catalysed by ribose 5-phosphate isomerase B: rpiB (NOCYR_1338).
(13) From the product of step 11: D-Xylulose 5-phosphate <=> D-Ribulose 5-phosphate. D-Ribulose 5-phosphate <=> D-Xylulose 5-phosphate (R01529, EC 5.1.3.1). Catalysed by ribulose-phosphate 3-epimerase: rpe (NOCYR_3489).
(14) D-Ribulose 5-phosphate <=> D-Ribulose 1,5-bisphosphate. ATP + D-Ribulose 5-phosphate <=> ADP + D-Ribulose 1,5-bisphosphate (R01523, EC 2.7.1.19). Catalysed by phosphoribulokinase: prkB (NOCYR_3239).

Pentose phosphate pathway (Pentose phosphate cycle) (module M00004, complete in this genome):
(1) beta-D-Glucose 6-phosphate <=> D-Glucono-1,5-lactone 6-phosphate. beta-D-Glucose 6-phosphate + NADP+ <=> D-Glucono-1,5-lactone 6-phosphate + NADPH + H+ (R02736, EC 1.1.1.363, 1.1.1.49). Catalysed by glucose-6-phosphate 1-dehydrogenase: zwf (NOCYR_3444). Alternatively: beta-D-Glucose 6-phosphate + NAD+ <=> D-Glucono-1,5-lactone 6-phosphate + NADH + H+ (R10907, EC 1.1.1.363). Catalysed by glucose-6-phosphate 1-dehydrogenase: zwf.
(2) D-Glucono-1,5-lactone 6-phosphate <=> 6-Phospho-D-gluconate. D-Glucono-1,5-lactone 6-phosphate + H2O <=> 6-Phospho-D-gluconate (R02035, EC 3.1.1.31). Catalysed by 6-phosphogluconolactonase: pgl (NOCYR_3446).
(3) 6-Phospho-D-gluconate <=> D-Ribulose 5-phosphate. 6-Phospho-D-gluconate + NADP+ <=> D-Ribulose 5-phosphate + CO2 + NADPH + H+ (R01528, EC 1.1.1.44). Catalysed by 6-phosphogluconate dehydrogenase: NOCYR_3052, gnd (NOCYR_5316). Alternatively: 6-Phospho-D-gluconate + NAD+ <=> D-Ribulose 5-phosphate + CO2 + NADH + H+ (R10221, EC 1.1.1.343). Catalysed by 6-phosphogluconate dehydrogenase: NOCYR_3052, gnd.
(4) D-Ribulose 5-phosphate <=> D-Xylulose 5-phosphate. Reaction R01529 (rpe), as in step 13 of module M00165.
(5) From the product of step 3: D-Ribulose 5-phosphate <=> D-Ribose 5-phosphate. Reaction R01056 (rpiB), as in step 12 of module M00165.
(6) D-Ribose 5-phosphate + D-Xylulose 5-phosphate <=> Sedoheptulose 7-phosphate + D-Glyceraldehyde 3-phosphate. Reaction R01641 (tkt), as in step 11 of module M00165.
(7) Sedoheptulose 7-phosphate + D-Glyceraldehyde 3-phosphate <=> D-Erythrose 4-phosphate + D-Fructose 6-phosphate. Reaction R08575 (tal), as in step 9 of module M00165.
(8) D-Erythrose 4-phosphate + D-Xylulose 5-phosphate <=> D-Fructose 6-phosphate + D-Glyceraldehyde 3-phosphate. Reaction R01067 (tkt), as in step 7 of module M00165.
(9) D-Fructose 6-phosphate <=> alpha-D-Glucose 6-phosphate. alpha-D-Glucose 6-phosphate <=> D-Fructose 6-phosphate (R13199, EC 5.3.1.9). Catalysed by glucose-6-phosphate isomerase: pgi (NOCYR_4768).
(10) alpha-D-Glucose 6-phosphate <=> beta-D-Glucose 6-phosphate (R02739, EC 5.3.1.9). Catalysed by glucose-6-phosphate isomerase: pgi.

Methylcitrate cycle (module M00982, complete in this genome):
(1) Oxaloacetate + Propanoyl-CoA <=> 2-Methylcitrate. 2-Methylcitrate + CoA <=> Propanoyl-CoA + Oxaloacetate + H2O (R00931, EC 2.3.3.5). Catalysed by 2-methylcitrate synthase: prpC (NOCYR_3909).
(2) 2-Methylcitrate <=> 2-Methyl-trans-aconitate. Reaction R11263. No gene is listed for this step.
(3) 2-Methyl-trans-aconitate <=> (Z)-But-2-ene-1,2,3-tricarboxylate. Reaction R11264. No gene is listed for this step.
* Alternative to steps 2-3: 2-Methylcitrate <=> (Z)-But-2-ene-1,2,3-tricarboxylate. 2-Methylcitrate <=> (Z)-But-2-ene-1,2,3-tricarboxylate + H2O (R04424, EC 4.2.1.79). Catalysed by 2-methylcitrate dehydratase: prpD (NOCYR_3911).
(4) (Z)-But-2-ene-1,2,3-tricarboxylate <=> (2S,3R)-3-Hydroxybutane-1,2,3-tricarboxylate. (2S,3R)-3-Hydroxybutane-1,2,3-tricarboxylate <=> (Z)-But-2-ene-1,2,3-tricarboxylate + H2O (R04425, EC 4.2.1.99). Catalysed by aconitate hydratase A / 2-methylisocitrate dehydratase: acnA (NOCYR_2622).
(5) (2S,3R)-3-Hydroxybutane-1,2,3-tricarboxylate <=> Succinate. (2S,3R)-3-Hydroxybutane-1,2,3-tricarboxylate <=> Pyruvate + Succinate (R00409, EC 4.1.3.30). Catalysed by isocitrate/methylisocitrate lyase: aceA (NOCYR_5051); methylisocitrate lyase: prpB (NOCYR_3910).
(6) Succinate <=> Fumarate. Quinone + Succinate <=> Hydroquinone + Fumarate (R02164, EC 1.3.5.1). Catalysed by succinate dehydrogenase flavoprotein subunit: sdhA (NOCYR_1012), sdhA (NOCYR_5495); succinate dehydrogenase iron-sulfur subunit: sdhB (NOCYR_1011), frdB (NOCYR_5496); succinate dehydrogenase cytochrome b subunit: sdhC (NOCYR_1014); succinate dehydrogenase membrane anchor subunit: sdhD (NOCYR_1013).
(7) Fumarate <=> (S)-Malate. (S)-Malate <=> Fumarate + H2O (R01082, EC 4.2.1.2). Catalysed by fumarate hydratase, class I: fumA (NOCYR_3382); fumarate hydratase, class II: fumC (NOCYR_4566).
(8) (S)-Malate <=> Oxaloacetate. (S)-Malate + NAD+ <=> Oxaloacetate + NADH + H+ (R00342, EC 1.1.1.37). Catalysed by malate dehydrogenase: mdh (NOCYR_3552). Alternatively: (S)-Malate + Quinone <=> Oxaloacetate + Hydroquinone (R00361, EC 1.1.5.4). Catalysed by malate dehydrogenase (quinone): NOCYR_3807.

Ectoine biosynthesis, aspartate => ectoine (module M00033, complete in this genome):
(1) L-Aspartate <=> 4-Phospho-L-aspartate. ATP + L-Aspartate <=> ADP + 4-Phospho-L-aspartate (R00480, EC 2.7.2.4). Catalysed by aspartate kinase: lysC (NOCYR_0296).
(2) 4-Phospho-L-aspartate <=> L-Aspartate 4-semialdehyde. L-Aspartate 4-semialdehyde + Orthophosphate + NADP+ <=> 4-Phospho-L-aspartate + NADPH + H+ (R02291, EC 1.2.1.11). Catalysed by aspartate-semialdehyde dehydrogenase: asd (NOCYR_0297).
(3) L-Aspartate 4-semialdehyde <=> L-2,4-Diaminobutanoate. L-Glutamate + L-Aspartate 4-semialdehyde <=> 2-Oxoglutarate + L-2,4-Diaminobutanoate (R06977, EC 2.6.1.76). Catalysed by diaminobutyrate-2-oxoglutarate transaminase: ectB (NOCYR_3188).
(4) L-2,4-Diaminobutanoate <=> N(gamma)-Acetyldiaminobutyrate. L-2,4-Diaminobutanoate + Acetyl-CoA <=> N(gamma)-Acetyldiaminobutyrate + CoA (R06978, EC 2.3.1.178). Catalysed by L-2,4-diaminobutyric acid acetyltransferase: ectA (NOCYR_3189).
(5) N(gamma)-Acetyldiaminobutyrate <=> Ectoine. N(gamma)-Acetyldiaminobutyrate <=> H2O + Ectoine (R06979, EC 4.2.1.108). Catalysed by L-ectoine synthase: ectC (NOCYR_3187).

Assimilatory sulfate reduction, sulfate => H2S (module M00176, complete in this genome):
(1) Sulfate <=> Adenylyl sulfate. ATP + Sulfate <=> Diphosphate + Adenylyl sulfate (R00529, EC 2.7.7.4). Catalysed by bifunctional enzyme CysN/CysC: cysNC (NOCYR_2533); sulfate adenylyltransferase subunit 1: cysN (NOCYR_1484); sulfate adenylyltransferase subunit 2: cysD (NOCYR_1485), cysD (NOCYR_2534).
(2) Adenylyl sulfate <=> 3'-Phosphoadenylyl sulfate. ATP + Adenylyl sulfate <=> ADP + 3'-Phosphoadenylyl sulfate (R00509, EC 2.7.1.25). Catalysed by bifunctional enzyme CysN/CysC: cysNC.
(3) 3'-Phosphoadenylyl sulfate <=> Sulfite. Thioredoxin + 3'-Phosphoadenylyl sulfate <=> Thioredoxin disulfide + Sulfite + Adenosine 3',5'-bisphosphate (R02021, EC 1.8.4.8). Catalysed by phosphoadenosine phosphosulfate reductase: cysH (NOCYR_1486).
(4) Sulfite <=> Hydrogen sulfide. Hydrogen sulfide + 3 NADP+ + 3 H2O <=> Sulfite + 3 NADPH + 3 H+ (R00858, EC 1.8.1.2). Catalysed by sulfite reductase (NADPH) flavoprotein alpha-component: narB (NOCYR_4928). Alternatively: Hydrogen sulfide + 6 Oxidized ferredoxin + 3 H2O <=> Sulfite + 6 Reduced ferredoxin + 6 H+ (R00859, EC 1.8.7.1). Catalysed by sulfite reductase (ferredoxin): NOCYR_1487.

Dissimilatory nitrate reduction, nitrate => ammonia (module M00530, complete in this genome):
(1) Nitrate <=> Nitrite. Nitrite + Acceptor + H2O <=> Nitrate + Reduced acceptor (R00798, EC 1.7.99.-). Catalysed by nitrate reductase / nitrite oxidoreductase, alpha subunit: narG (NOCYR_2522), narG (NOCYR_2943), narG3 (NOCYR_4273); nitrate reductase / nitrite oxidoreductase, beta subunit: narH (NOCYR_2523), narY (NOCYR_2942), narH3 (NOCYR_4274); nitrate reductase gamma subunit: narI3 (NOCYR_2525), narI (NOCYR_2939), narI3 (NOCYR_4276). Alternatively: Nitrate + Hydroquinone <=> Nitrite + Quinone + H2O (R09497, EC 1.7.5.1). Catalysed by nitrate reductase / nitrite oxidoreductase, alpha subunit: narG, narG3; nitrate reductase / nitrite oxidoreductase, beta subunit: narH, narY, narH3; nitrate reductase gamma subunit: narI3, narI.
(2) Nitrite <=> Ammonia. Ammonia + 3 NAD+ + 2 H2O <=> Nitrite + 3 NADH + 3 H+ (R00787, EC 1.7.1.15). Catalysed by nitrite reductase (NADH) large subunit: nirB (NOCYR_4288); nitrite reductase (NADH) small subunit: nirD (NOCYR_4287).

Phosphate acetyltransferase-acetate kinase pathway, acetyl-CoA => acetate (module M00579, complete in this genome):
(1) Acetyl-CoA <=> Acetyl phosphate. Acetyl-CoA + Orthophosphate <=> CoA + Acetyl phosphate (R00230, EC 2.3.1.8). Catalysed by phosphate acetyltransferase: pta (NOCYR_5191).
(2) Acetyl phosphate <=> Acetate. ATP + Acetate <=> ADP + Acetyl phosphate (R00315, EC 2.7.2.1). Catalysed by acetate kinase: ackA (NOCYR_5190).

Reductive citrate cycle (Arnon-Buchanan cycle) (module M00173, partly present):
(1) Acetyl-CoA <=> Pyruvate. 2 Reduced ferredoxin + Acetyl-CoA + CO2 + 2 H+ <=> 2 Oxidized ferredoxin + Pyruvate + CoA (R01196, EC 1.2.7.11). Catalysed by 2-oxoglutarate/2-oxoacid ferredoxin oxidoreductase subunit alpha: NOCYR_3550; 2-oxoglutarate/2-oxoacid ferredoxin oxidoreductase subunit beta: NOCYR_3551.
(2) Pyruvate <=> Phosphoenolpyruvate. ATP + Pyruvate + H2O <=> AMP + Phosphoenolpyruvate + Orthophosphate (R00199, EC 2.7.9.2). Catalysed by pyruvate, water dikinase: ptsA (NOCYR_2916).
(3) Phosphoenolpyruvate <=> Oxaloacetate. Orthophosphate + Oxaloacetate <=> H2O + Phosphoenolpyruvate + CO2 (R00345, EC 4.1.1.31). Catalysed by phosphoenolpyruvate carboxylase: ppc (NOCYR_2139).
* Alternative to steps 2-3: Pyruvate <=> Oxaloacetate. ATP + Pyruvate + HCO3- <=> ADP + Orthophosphate + Oxaloacetate (R00344, EC 6.4.1.1). Catalysed by pyruvate carboxylase: pyc (NOCYR_3905).
(4) Oxaloacetate <=> (S)-Malate. Reaction R00342 (mdh), as in step 8 of module M00982.
(5) (S)-Malate <=> Fumarate. Reaction R01082 (fumA, fumC), as in step 7 of module M00982.
(6) Fumarate <=> Succinate. Reaction R02164 (sdhA, sdhB, frdB, sdhC, sdhD), as in step 6 of module M00982.
(7) Succinate <=> Succinyl-CoA. ATP + Succinate + CoA <=> ADP + Orthophosphate + Succinyl-CoA (R00405, EC 6.2.1.5). Catalysed by succinyl-CoA synthetase alpha subunit: sucD (NOCYR_4760); succinyl-CoA synthetase beta subunit: sucC (NOCYR_4761).
(8) Succinyl-CoA <=> 2-Oxoglutarate. 2 Reduced ferredoxin + Succinyl-CoA + CO2 + 2 H+ <=> 2 Oxidized ferredoxin + 2-Oxoglutarate + CoA (R01197, EC 1.2.7.11, 1.2.7.3). Catalysed by 2-oxoglutarate/2-oxoacid ferredoxin oxidoreductase subunit alpha: NOCYR_3550; 2-oxoglutarate/2-oxoacid ferredoxin oxidoreductase subunit beta: NOCYR_3551.
(9) 2-Oxoglutarate <=> Isocitrate. Isocitrate + NADP+ <=> 2-Oxoglutarate + CO2 + NADPH + H+ (R00267, EC 1.1.1.42). Catalysed by isocitrate dehydrogenase: icd (NOCYR_0982).
(10) Isocitrate <=> cis-Aconitate. Isocitrate <=> cis-Aconitate + H2O (R01900, EC 4.2.1.3). Catalysed by aconitate hydratase: acnA.
(11) cis-Aconitate <=> Citrate. Citrate <=> cis-Aconitate + H2O (R01325, EC 4.2.1.3). Catalysed by aconitate hydratase: acnA.
(12) Citrate <=> (3S)-Citryl-CoA. Reaction R01322. No gene is listed for this step.
(13) (3S)-Citryl-CoA <=> Oxaloacetate + Acetyl-CoA. Reaction R00354. No gene is listed for this step.

Further reactions:
* Acetyl-CoA <=> Malonyl-CoA. ATP + Acetyl-CoA + HCO3- <=> ADP + Orthophosphate + Malonyl-CoA (R00742, EC 6.4.1.2). Catalysed by acetyl-CoA/propionyl-CoA/long-chain acyl-CoA carboxylase, biotin carboxylase, biotin carboxyl carrier protein: accC (NOCYR_1052); acetyl-CoA/propionyl-CoA carboxylase carboxyl transferase subunit: pccB1 (NOCYR_1673).
* 3-Hydroxypropionyl-CoA <=> Propenoyl-CoA. 3-Hydroxypropionyl-CoA <=> Propenoyl-CoA + H2O (R03045, EC 4.2.1.17). Catalysed by enoyl-CoA hydratase: NOCYR_1111, NOCYR_4053; 3-hydroxyacyl-CoA dehydrogenase / enoyl-CoA hydratase / 3-hydroxybutyryl-CoA epimerase: NOCYR_0266.
* Propenoyl-CoA <=> Propanoyl-CoA. Propanoyl-CoA + NADP+ <=> Propenoyl-CoA + NADPH + H+ (R00919, EC 1.3.1.-). Catalysed by acrylyl-CoA reductase (NADPH): NOCYR_5505.
* Propanoyl-CoA <=> (S)-Methylmalonyl-CoA. ATP + Propanoyl-CoA + HCO3- <=> ADP + Orthophosphate + (S)-Methylmalonyl-CoA (R01859, EC 6.4.1.3). Catalysed by acetyl-CoA/propionyl-CoA/long-chain acyl-CoA carboxylase, biotin carboxylase, biotin carboxyl carrier protein: accC; acetyl-CoA/propionyl-CoA carboxylase carboxyl transferase subunit: pccB1; propionyl-CoA/long-chain acyl-CoA carboxylase carboxyl transferase subunit: pccB (NOCYR_1057).
* (S)-Methylmalonyl-CoA <=> (R)-Methylmalonyl-CoA. (R)-Methylmalonyl-CoA <=> (S)-Methylmalonyl-CoA (R02765, EC 5.1.99.1). Catalysed by methylmalonyl-CoA/ethylmalonyl-CoA epimerase: mce (NOCYR_1154).
* (R)-Methylmalonyl-CoA <=> Succinyl-CoA (R00833, EC 5.4.99.2). Catalysed by methylmalonyl-CoA mutase: mutA (NOCYR_2640), yliK (NOCYR_2641).
* Crotonoyl-CoA <=> (S)-3-Hydroxybutanoyl-CoA. (S)-3-Hydroxybutanoyl-CoA <=> Crotonoyl-CoA + H2O (R03026, EC 4.2.1.17). Catalysed by enoyl-CoA hydratase: NOCYR_1111, NOCYR_4053; 3-hydroxyacyl-CoA dehydrogenase / enoyl-CoA hydratase / 3-hydroxybutyryl-CoA epimerase: NOCYR_0266.
* (S)-3-Hydroxybutanoyl-CoA <=> Acetoacetyl-CoA. (S)-3-Hydroxybutanoyl-CoA + NAD+ <=> Acetoacetyl-CoA + NADH + H+ (R01975, EC 1.1.1.35). Catalysed by 3-hydroxyacyl-CoA dehydrogenase / enoyl-CoA hydratase / 3-hydroxybutyryl-CoA epimerase: NOCYR_0266.
* Acetoacetyl-CoA <=> Acetyl-CoA. 2 Acetyl-CoA <=> CoA + Acetoacetyl-CoA (R00238, EC 2.3.1.16, 2.3.1.9). Catalysed by acetyl-CoA C-acetyltransferase: fadA (NOCYR_0265), fadA (NOCYR_0518), fadA (NOCYR_0530), NOCYR_0534, phbA (NOCYR_1155), NOCYR_1610, fadA (NOCYR_2040), NOCYR_2319, NOCYR_2472, fadA (NOCYR_4627), fadA (NOCYR_5323); acetyl-CoA acyltransferase: fadA (NOCYR_0713), ltp1 (NOCYR_0984), fadI (NOCYR_4330).
* 2-Hydroxy-2,4-pentadienoate <=> 4-Hydroxy-2-oxopentanoate. 2-Hydroxy-2,4-pentadienoate + H2O <=> 4-Hydroxy-2-oxopentanoate (R02601, EC 4.2.1.80). Catalysed by 2-keto-4-pentenoate hydratase: mhpD (NOCYR_0493).
* 4-Hydroxy-2-oxopentanoate <=> Pyruvate + Acetaldehyde. Acetaldehyde + Pyruvate <=> 4-Hydroxy-2-oxopentanoate (R00750, EC 4.1.3.39). Catalysed by 4-hydroxy 2-oxovalerate aldolase: mhpE (NOCYR_0495).
* Acetaldehyde <=> Acetyl-CoA. Acetaldehyde + CoA + NAD+ <=> Acetyl-CoA + NADH + H+ (R00228, EC 1.2.1.10). Catalysed by acetaldehyde dehydrogenase: mhpF (NOCYR_0494).
* (2S)-Ethylmalonyl-CoA <=> (2R)-Ethylmalonyl-CoA (R09979, EC 5.1.99.1). Catalysed by methylmalonyl-CoA/ethylmalonyl-CoA epimerase: mce.
* Oxaloacetate + Acetyl-CoA <=> Citrate. Citrate + CoA <=> Acetyl-CoA + H2O + Oxaloacetate (R00351, EC 2.3.3.1, 2.3.3.5). Catalysed by citrate synthase: NOCYR_0665, gltA (NOCYR_0668), prpC.
* Isocitrate <=> Oxalosuccinate. Isocitrate + NADP+ <=> Oxalosuccinate + NADPH + H+ (R01899, EC 1.1.1.42). Catalysed by isocitrate dehydrogenase: icd.
* Oxalosuccinate <=> 2-Oxoglutarate. Oxalosuccinate <=> 2-Oxoglutarate + CO2 (R00268, EC 1.1.1.42). Catalysed by isocitrate dehydrogenase: icd.
* 2-Oxoglutarate <=> L-Glutamate. L-Glutamate + NADP+ + H2O <=> 2-Oxoglutarate + Ammonia + NADPH + H+ (R00248, EC 1.4.1.13, 1.4.1.3, 1.4.1.4). Catalysed by glutamate dehydrogenase (NAD(P)+): dghA (NOCYR_2699); glutamate dehydrogenase (NADP+): NOCYR_2801; glutamate synthase (NADPH) large chain: NOCYR_0046; glutamate synthase (NADPH) small chain: gltD (NOCYR_0047).
* 5-Oxopentanoate <=> Glutarate. 5-Oxopentanoate + NAD+ + H2O <=> Glutarate + NADH + H+ (R02401, EC 1.2.1.20). Catalysed by succinate-semialdehyde dehydrogenase / glutarate-semialdehyde dehydrogenase: gabD (NOCYR_2365), gabD3 (NOCYR_2457), gabD (NOCYR_3221), NOCYR_3762, gabD2 (NOCYR_4767).
* (S)-2-Hydroxyglutarate <=> 2-Oxoglutarate. (S)-2-Hydroxyglutarate + Quinone <=> 2-Oxoglutarate + Hydroquinone (R12217, EC 1.1.5.13). Catalysed by (S)-2-hydroxyglutarate dehydrogenase: lhgO (NOCYR_5519).
* Glutaryl-CoA <=> Crotonoyl-CoA. Glutaryl-CoA + Electron-transferring flavoprotein <=> Crotonoyl-CoA + Reduced electron-transferring flavoprotein + CO2 (R02488, EC 1.3.8.6). Catalysed by glutaryl-CoA dehydrogenase: fadE (NOCYR_4609).
* L-2-Aminoadipate 6-semialdehyde <=> L-2-Aminoadipate (R13037). Catalysed by L-aminoadipate-semialdehyde dehydrogenase: NOCYR_1046.
* Glycine <=> L-Serine. 5,10-Methylenetetrahydrofolate + Glycine + H2O <=> Tetrahydrofolate + L-Serine (R00945, EC 2.1.2.1). Catalysed by glycine hydroxymethyltransferase: glyA (NOCYR_4589).
* D-Glycerate <=> 2-Phospho-D-glycerate. D-Glycerate + ATP <=> 2-Phospho-D-glycerate + ADP (R08572, EC 2.7.1.165). Catalysed by glycerate 2-kinase: glxK (NOCYR_5372).
* 2-Phospho-D-glycerate <=> Phosphoenolpyruvate. 2-Phospho-D-glycerate <=> Phosphoenolpyruvate + H2O (R00658, EC 4.2.1.11). Catalysed by enolase 1/2/3: eno (NOCYR_4648).
* trans-Cinnamate <=> cis-3-(3-Carboxyethenyl)-3,5-cyclohexadiene-1,2-diol. trans-Cinnamate + Oxygen + NADH + H+ <=> cis-3-(3-Carboxyethenyl)-3,5-cyclohexadiene-1,2-diol + NAD+ (R06783, EC 1.14.12.19). Catalysed by 3-phenylpropionate/trans-cinnamate dioxygenase ferredoxin reductase component: NOCYR_1335, camA (NOCYR_1540), NOCYR_2728.
* 4-Methylbenzyl alcohol <=> p-Tolualdehyde. 4-Methylbenzyl alcohol + NAD+ <=> p-Tolualdehyde + NADH + H+ (R05282, EC 1.1.1.90). Catalysed by aryl-alcohol dehydrogenase: adhB (NOCYR_3305).
* 2-Methylbenzyl alcohol <=> 2-Methylbenzaldehyde. 2-Methylbenzyl alcohol + NAD+ <=> 2-Methylbenzaldehyde + NADH + H+ (R05348, EC 1.1.1.90). Catalysed by aryl-alcohol dehydrogenase: adhB.
* 3-Methylbenzyl alcohol <=> 3-Methylbenzaldehyde. 3-Methylbenzyl alcohol + NAD+ <=> 3-Methylbenzaldehyde + NADH + H+ (R05347, EC 1.1.1.90). Catalysed by aryl-alcohol dehydrogenase: adhB.
* 5-Carboxy-2-pentenoyl-CoA <=> (3S)-3-Hydroxyadipyl-CoA. 5-Carboxy-2-pentenoyl-CoA + H2O <=> (3S)-3-Hydroxyadipyl-CoA (R06942, EC 4.2.1.17). Catalysed by enoyl-CoA hydratase: NOCYR_1111, NOCYR_4053; 3-hydroxyacyl-CoA dehydrogenase / enoyl-CoA hydratase / 3-hydroxybutyryl-CoA epimerase: NOCYR_0266.
* (3S)-3-Hydroxyadipyl-CoA <=> 3-Oxoadipyl-CoA. (3S)-3-Hydroxyadipyl-CoA + NAD+ <=> 3-Oxoadipyl-CoA + NADH + H+ (R06941, EC 1.1.1.157, 1.1.1.35). Catalysed by 3-hydroxybutyryl-CoA dehydrogenase: NOCYR_3593, fadB (NOCYR_5050); 3-hydroxyacyl-CoA dehydrogenase / enoyl-CoA hydratase / 3-hydroxybutyryl-CoA epimerase: NOCYR_0266.
* 3-Oxoadipyl-CoA <=> Succinyl-CoA. Succinyl-CoA + Acetyl-CoA <=> CoA + 3-Oxoadipyl-CoA (R00829, EC 2.3.1.16). Catalysed by acetyl-CoA acyltransferase: fadA, ltp1, fadI.
* Acetate <=> Acetyl-CoA. ATP + Acetate + CoA <=> AMP + Diphosphate + Acetyl-CoA (R00235, EC 6.2.1.1). Catalysed by acetyl-CoA synthetase: ascA (NOCYR_0331), acsA (NOCYR_1904), NOCYR_3866.
* 10-Formyltetrahydrofolate <=> 5,10-Methenyltetrahydrofolate. 5,10-Methenyltetrahydrofolate + H2O <=> 10-Formyltetrahydrofolate + H+ (R01655, EC 3.5.4.9). Catalysed by methylenetetrahydrofolate dehydrogenase (NADP+) / methenyltetrahydrofolate cyclohydrolase: folD (NOCYR_2369).
* 5,10-Methenyltetrahydrofolate <=> 5,10-Methylenetetrahydrofolate. 5,10-Methylenetetrahydrofolate + NADP+ <=> 5,10-Methenyltetrahydrofolate + NADPH (R01220, EC 1.5.1.5). Catalysed by methylenetetrahydrofolate dehydrogenase (NADP+) / methenyltetrahydrofolate cyclohydrolase: folD.
* 5,10-Methylenetetrahydrofolate <=> 5-Methyltetrahydrofolate. 5-Methyltetrahydrofolate + NAD+ <=> 5,10-Methylenetetrahydrofolate + NADH + H+ (R07168, EC 1.5.1.54). Catalysed by methylenetetrahydrofolate reductase (NADH): metF (NOCYR_1855).
* Cadaverine <=> 5-Aminopentanal. Cadaverine + 2-Oxoglutarate <=> 5-Aminopentanal + L-Glutamate (R12214, EC 2.6.1.82). Catalysed by putrescine aminotransferase: patA (NOCYR_5148).
* 5-Amino-6-(1-D-ribitylamino)uracil <=> 5-Amino-5-(4-hydroxybenzyl)-6-(D-ribitylimino)-5,6-dihydrouracil. 5-Amino-6-(1-D-ribitylamino)uracil + L-Tyrosine + S-Adenosyl-L-methionine <=> 5-Amino-5-(4-hydroxybenzyl)-6-(D-ribitylimino)-5,6-dihydrouracil + Iminoglycine + L-Methionine + 5'-Deoxyadenosine (R12161, EC 2.5.1.147). Catalysed by FO synthase: fbiC (NOCYR_4499).
* 5-Amino-5-(4-hydroxybenzyl)-6-(D-ribitylimino)-5,6-dihydrouracil <=> 7,8-Didemethyl-8-hydroxy-5-deazariboflavin. 5-Amino-5-(4-hydroxybenzyl)-6-(D-ribitylimino)-5,6-dihydrouracil + S-Adenosyl-L-methionine <=> 7,8-Didemethyl-8-hydroxy-5-deazariboflavin + Ammonia + L-Methionine + 5'-Deoxyadenosine (R12162, EC 4.3.1.32). Catalysed by FO synthase: fbiC.
* (2S)-2-Phospholactate <=> (2S)-Lactyl-2-diphospho-5'-guanosine. (2S)-2-Phospholactate + GTP <=> (2S)-Lactyl-2-diphospho-5'-guanosine + Diphosphate (R09397, EC 2.7.7.68). Catalysed by 2-phospho-L-lactate/phosphoenolpyruvate guanylyltransferase: NOCYR_3926.
* Coenzyme F420-0 <=> Coenzyme F420-1. Coenzyme F420-0 + GTP + L-Glutamate <=> Coenzyme F420-1 + GDP + Orthophosphate (R09399, EC 6.3.2.31). Catalysed by dehydro coenzyme F420 reductase / coenzyme F420-0:L-glutamate ligase / coenzyme F420-1:gamma-L-glutamate ligase: cofE (NOCYR_4343).
* Coenzyme F420-1 <=> Coenzyme F420. Coenzyme F420-1 + GTP + L-Glutamate <=> Coenzyme F420 + GDP + Orthophosphate (R09400, EC 6.3.2.34). Catalysed by dehydro coenzyme F420 reductase / coenzyme F420-0:L-glutamate ligase / coenzyme F420-1:gamma-L-glutamate ligase: cofE.
* Maleic acid <=> Fumarate (R01087, EC 5.2.1.1). Catalysed by maleate isomerase: NOCYR_3767.
* (2R)-3-Sulfolactate <=> 3-Sulfopyruvate. (2R)-3-Sulfolactate + NAD+ <=> 3-Sulfopyruvate + NADH + H+ (R07136, EC 1.1.1.37). Catalysed by malate dehydrogenase: mdh.
* 3-Oxopropanoate <=> Acetyl-CoA. 3-Oxopropanoate + CoA + NAD+ <=> Acetyl-CoA + CO2 + NADH + H+ (R00705, EC 1.2.1.18, 1.2.1.27). Catalysed by malonate-semialdehyde dehydrogenase (acetylating) / methylmalonate-semialdehyde dehydrogenase: mmsA (NOCYR_1107), mmsA (NOCYR_1310).
* 3-Oxopropanoate <=> Acetyl-CoA. 3-Oxopropanoate + CoA + NADP+ <=> Acetyl-CoA + CO2 + NADPH + H+ (R00706, EC 1.2.1.18). Catalysed by malonate-semialdehyde dehydrogenase (acetylating) / methylmalonate-semialdehyde dehydrogenase: mmsA.
* D-Fructose 6-phosphate <=> D-Fructose 1,6-bisphosphate. ATP + D-Fructose 6-phosphate <=> ADP + D-Fructose 1,6-bisphosphate (R00756, EC 2.7.1.11). Catalysed by 6-phosphofructokinase 2: NOCYR_2918; ATP-dependent phosphofructokinase / diphosphate-dependent phosphofructokinase: pfkA (NOCYR_3974).
* 2-Oxo-2,3-dihydrofuran-5-acetate <=> 3-Oxoadipate. 2-Oxo-2,3-dihydrofuran-5-acetate + H2O <=> 3-Oxoadipate (R02991, EC 3.1.1.24). Catalysed by 3-oxoadipate enol-lactonase: NOCYR_0950.
* Benzyl alcohol <=> Benzaldehyde. Benzyl alcohol + NAD+ <=> Benzaldehyde + NADH + H+ (R01763, EC 1.1.1.90). Catalysed by aryl-alcohol dehydrogenase: adhB.
* Acetaldehyde <=> Acetate. Acetaldehyde + NAD+ + H2O <=> Acetate + NADH + H+ (R00710, EC 1.2.1.3). Catalysed by aldehyde dehydrogenase (NAD+): NOCYR_4389, NOCYR_5340.
* Acetaldehyde <=> Acetate. Acetaldehyde + NADP+ + H2O <=> Acetate + NADPH + H+ (R00711, EC 1.2.1.-). Catalysed by aldehyde dehydrogenase: aldB (NOCYR_4581).
* Glycolate <=> Glyoxylate. Glycolate + Oxygen <=> Glyoxylate + Hydrogen peroxide (R00475, EC 1.1.3.15). Catalysed by glycolate dehydrogenase FAD-linked subunit: NOCYR_1071.
* Glycolate <=> Glyoxylate. Glycolate + Acceptor <=> Glyoxylate + Reduced acceptor (R00476, EC 1.1.99.14). Catalysed by glycolate dehydrogenase FAD-linked subunit: NOCYR_1071.
* Fumarate + Acetoacetate <=> 4-Fumarylacetoacetate. Acetoacetate + Fumarate <=> 4-Fumarylacetoacetate + H2O (R01364, EC 3.7.1.2). Catalysed by fumarylacetoacetase: fahA (NOCYR_5131).
* (S)-Malate <=> Glyoxylate. (S)-Malate + CoA <=> Acetyl-CoA + H2O + Glyoxylate (R00472, EC 2.3.3.9). Catalysed by malate synthase: glcB (NOCYR_2577).
* Pyruvate <=> Phosphoenolpyruvate. ATP + Pyruvate <=> ADP + Phosphoenolpyruvate (R00200, EC 2.7.1.40). Catalysed by pyruvate kinase: pykA (NOCYR_2025).
* Phosphoenolpyruvate <=> Enolpyruvoyl-2-diphospho-5'-guanosine. Phosphoenolpyruvate + GTP <=> Enolpyruvoyl-2-diphospho-5'-guanosine + Diphosphate (R12646, EC 2.7.7.105). Catalysed by 2-phospho-L-lactate/phosphoenolpyruvate guanylyltransferase: NOCYR_3926.
* Dehydro coenzyme F420-0 <=> Coenzyme F420-0. Coenzyme F420-0 + FMN <=> Dehydro coenzyme F420-0 + Reduced FMN (R12720, EC 1.3.8.17). Catalysed by dehydro coenzyme F420 reductase / coenzyme F420-0:L-glutamate ligase / coenzyme F420-1:gamma-L-glutamate ligase: cofE.
* Pyruvate <=> Acetyl-CoA. Pyruvate + CoA + NAD+ <=> Acetyl-CoA + CO2 + NADH + H+ (R00209, EC 1.2.1.104). Catalysed by pyruvate dehydrogenase E1 component: aceE (NOCYR_1668); dihydrolipoyl dehydrogenase: lpd (NOCYR_5082); pyruvate dehydrogenase E2 component (dihydrolipoyllysine-residue acetyltransferase): dlaT (NOCYR_1805).
* Succinate semialdehyde <=> Succinate. Succinate semialdehyde + NAD+ + H2O <=> Succinate + NADH + H+ (R00713, EC 1.2.1.16). Catalysed by succinate-semialdehyde dehydrogenase / glutarate-semialdehyde dehydrogenase: gabD, gabD3, NOCYR_3762, gabD2.
* Succinate semialdehyde <=> Succinate. Succinate semialdehyde + NADP+ + H2O <=> Succinate + NADPH + H+ (R00714, EC 1.2.1.16, 1.2.1.79). Catalysed by succinate-semialdehyde dehydrogenase / glutarate-semialdehyde dehydrogenase: gabD, gabD3, NOCYR_3762, gabD2.
* (S)-3-Hydroxybutanoyl-CoA <=> Acetoacetyl-CoA. (S)-3-Hydroxybutanoyl-CoA + NADP+ <=> Acetoacetyl-CoA + NADPH + H+ (R01976, EC 1.1.1.157). Catalysed by 3-hydroxybutyryl-CoA dehydrogenase: NOCYR_3593, fadB.
* Oxaloacetate <=> Phosphoenolpyruvate. GTP + Oxaloacetate <=> GDP + Phosphoenolpyruvate + CO2 (R00431, EC 4.1.1.32). Catalysed by phosphoenolpyruvate carboxykinase (GTP): pckA (NOCYR_5342).
* Oxaloacetate <=> Phosphoenolpyruvate. ITP + Oxaloacetate <=> IDP + Phosphoenolpyruvate + CO2 (R00726, EC 4.1.1.32). Catalysed by phosphoenolpyruvate carboxykinase (GTP): pckA.
* L-Glutamate <=> L-Glutamine. 2 L-Glutamate + NADP+ <=> L-Glutamine + 2-Oxoglutarate + NADPH + H+ (R00114, EC 1.4.1.13). Catalysed by glutamate synthase (NADPH) large chain: NOCYR_0046; glutamate synthase (NADPH) small chain: gltD.
* L-Glutamate <=> 2-Oxoglutarate. L-Glutamate + NAD+ + H2O <=> 2-Oxoglutarate + Ammonia + NADH + H+ (R00243, EC 1.4.1.2, 1.4.1.3). Catalysed by glutamate dehydrogenase (NAD(P)+): dghA; glutamate dehydrogenase: NOCYR_0204, gudB (NOCYR_1317), NOCYR_1380.
* 2-Oxoglutarate <=> Succinyl-CoA. 2-Oxoglutarate + CoA + NAD+ <=> Succinyl-CoA + CO2 + NADH + H+ (R08549, EC 1.2.1.105). Catalysed by dihydrolipoyl dehydrogenase: lpd; multifunctional 2-oxoglutarate metabolism enzyme: kgd (NOCYR_4437).
* 4-Aminobutanoate <=> Succinate semialdehyde. 4-Aminobutanoate + 2-Oxoglutarate <=> Succinate semialdehyde + L-Glutamate (R01648, EC 2.6.1.19). Catalysed by 4-aminobutyrate aminotransferase: NOCYR_3763.
* L-Glutamate <=> L-Glutamyl-tRNA(Glu). tRNA(Glu) + L-Glutamate + ATP <=> L-Glutamyl-tRNA(Glu) + Diphosphate + AMP (R05578, EC 6.1.1.17). Catalysed by glutamyl-tRNA synthetase: gluQ (NOCYR_0234), gltX (NOCYR_3935).
* L-Glutamyl-tRNA(Glu) <=> (S)-4-Amino-5-oxopentanoate. L-Glutamyl-tRNA(Glu) + NADPH + H+ <=> (S)-4-Amino-5-oxopentanoate + tRNA(Glu) + NADP+ (R04109, EC 1.2.1.70). Catalysed by glutamyl-tRNA reductase: hemA (NOCYR_4976).
* (S)-4-Amino-5-oxopentanoate <=> 5-Aminolevulinate. 5-Aminolevulinate <=> (S)-4-Amino-5-oxopentanoate (R02272, EC 5.4.3.8). Catalysed by glutamate-1-semialdehyde 2,1-aminomutase: hemL (NOCYR_4967).
* 5-Aminolevulinate <=> Porphobilinogen. 2 5-Aminolevulinate <=> Porphobilinogen + 2 H2O (R00036, EC 4.2.1.24). Catalysed by porphobilinogen synthase: hemB (NOCYR_4971).
* Porphobilinogen <=> Hydroxymethylbilane. 4 Porphobilinogen + H2O <=> Hydroxymethylbilane + 4 Ammonia (R00084, EC 2.5.1.61). Catalysed by hydroxymethylbilane synthase: hemC (NOCYR_4975).
* Hydroxymethylbilane <=> Uroporphyrinogen III. Hydroxymethylbilane <=> Uroporphyrinogen III + H2O (R03165, EC 4.2.1.75). Catalysed by uroporphyrinogen-III synthase: Conserved protein of unknown function (NOCYR_4286); uroporphyrinogen III methyltransferase / synthase: NOCYR_4974.
* Uroporphyrinogen III <=> Precorrin 2. 2 S-Adenosyl-L-methionine + Uroporphyrinogen III <=> 2 S-Adenosyl-L-homocysteine + Precorrin 2 (R03194, EC 2.1.1.107). Catalysed by uroporphyrin-III C-methyltransferase / precorrin-2 dehydrogenase / sirohydrochlorin ferrochelatase: NOCYR_3797; uroporphyrinogen III methyltransferase / synthase: NOCYR_4974.
* Precorrin 2 <=> Sirohydrochlorin. Precorrin 2 + NAD+ <=> Sirohydrochlorin + NADH + H+ (R03947, EC 1.3.1.76). Catalysed by uroporphyrin-III C-methyltransferase / precorrin-2 dehydrogenase / sirohydrochlorin ferrochelatase: NOCYR_3797.
* Isocitrate <=> Glyoxylate. Isocitrate <=> Succinate + Glyoxylate (R00479, EC 4.1.3.1). Catalysed by isocitrate/methylisocitrate lyase: aceA.
* 3-Phospho-D-glycerate <=> 3-Phosphonooxypyruvate. 3-Phospho-D-glycerate + NAD+ <=> 3-Phosphonooxypyruvate + NADH + H+ (R01513, EC 1.1.1.95). Catalysed by D-3-phosphoglycerate dehydrogenase / 2-oxoglutarate reductase: serA (NOCYR_3939).
* D-Fructose 6-phosphate <=> D-Erythrose 4-phosphate. D-Fructose 6-phosphate + Orthophosphate <=> Acetyl phosphate + D-Erythrose 4-phosphate + H2O (R00761, EC 4.1.2.22). Catalysed by xylulose-5-phosphate/fructose-6-phosphate phosphoketolase: NOCYR_1392.
